L-proline biosynthesis I in Veillonella parvula DSM 2008
Subsystem of Generated by homology with MetaCyc database (JunGeng/Microbiota-D3), a genome-scale metabolic model of Veillonella parvula DSM 2008. It holds 3 reactions and 3 genes.

- ATP + L-glutamate -> ADP + gamma-L-glutamyl 5-phosphate in the system. glutamate 5-kinase;gamma-glutamyl kinase (EC 2.7.2.11), encoded by proB. Rhea 14878; KEGG R00239.
- gamma-L-glutamyl 5-phosphate + NADPH + H+ -> L-glutamate-5-semialdehyde + NADP+ + phosphate in the system. glutamate-5-semialdehyde dehydrogenase;gamma-glutamyl phosphate reductase (EC 1.2.1.41), encoded by CKV63_RS04140. Rhea 19543; KEGG R03313.
- (S)-1-pyrroline-5-carboxylate + NADH-P-OR-NOP + 2 H+ -> NAD(P)+ + L-proline in the system. pyrroline-5-carboxylate reductase;PCA reductase (EC 1.5.1.2), encoded by proC. Rhea 14107; KEGG R01248, R01251.